115711.10 (emmamglass/Bacterial_Pathogens_GENRE_Database): Chlorocyclohexane and chlorobenzene degradation
Organism: Chlamydia pneumoniae AR39
4 reactions and 1 gene.
The model file names no subsystems; reactions are grouped by the subsystem or pathway that their identifiers have in BiGG, VMH, KEGG or MetaCyc, so a group may be only a fragment of its pathway.
Identifiers like dia:Dtpsy_1592 are KEGG genes, often of other species, which seem to stand in for this genome's matching genes.

1. 1,3,4,6-Tetrachloro-1,4-cyclohexadiene chlorohydrolase, EC 3.8.1.5
   1,3,4,6-Tetrachloro-1,4-cyclohexadiene + H2O <-> H+ + Cl- + 2,4,5-Trichloro-2,5-cyclohexadiene-1-ol  (cytosol)
   Genes: dia:Dtpsy_1592

2. LINB2-RXN, EC 3.8.1.5
   2,4,5-Trichloro-2,5-cyclohexadiene-1-ol + H2O <-> Cl- + 2,5-Dichloro-2,5-cyclohexadiene-1,4-diol + H+  (cytosol)
   Genes: dia:Dtpsy_1592

3. beta-hexachlorocyclohexane halidohydrolase, EC 3.8.1.5
   beta-BHC + H2O <-> beta-2,3,4,5,6-Pentachlorocyclohexanol + H+ + Cl-  (cytosol)
   Genes: dia:Dtpsy_1592

4. beta-2,3,4,5,6-Pentachlorocyclohexanol halidohydrolase, EC 3.8.1.5
   H2O + beta-2,3,4,5,6-Pentachlorocyclohexanol <-> beta-2,3,5,6-Tetrachloro-1,4-cyclohexanediol + H+ + Cl-  (cytosol)
   Genes: dia:Dtpsy_1592